pyruvate decarboxylation to acetyl CoA in an organism or community that the file does not name
Subsystem of bin_016 (David-Lee86/min-com-choc), a genome-scale metabolic model of an organism or community that the file does not name. It holds 3 reactions and 4 genes.

reaction | equation | compartment | EC | gene rule | PMID
RXN0-1132 | a [pyruvate dehydrogenase E2 protein] N6-dihydrolipoyl-L-lysine + NAD+ -> a [pyruvate dehydrogenase E2 protein] N6-lipoyl-L-lysine + NADH + H+ | cytosol | - | bin_016_contig64_9308_10729_+ | -
RXN0-1134 | pyruvate + a [pyruvate dehydrogenase E2 protein] N6-lipoyl-L-lysine + H+ -> a [pyruvate dehydrogenase E2 protein] N6-S-acetyldihydrolipoyl-L-lysine + CO2 | cytosol | - | (bin_016_contig64_6685_7662_+) or (bin_016_contig64_5575_6609_+) | -
RXN0-1133: Dihydrolipoamide S-acetyltransferase | CoA + a [pyruvate dehydrogenase E2 protein] N6-S-acetyldihydrolipoyl-L-lysine -> acetyl-CoA + a [pyruvate dehydrogenase E2 protein] N6-dihydrolipoyl-L-lysine | cytosol | - | bin_016_contig64_7696_9300_+ | -

Genes: bin_016_contig64_9308_10729_+, bin_016_contig64_7696_9300_+, bin_016_contig64_6685_7662_+, bin_016_contig64_5575_6609_+